Metabolic pathways - Haemophilus influenzae R2866 (nontypeable) (part 3 of 5)
KEGG pathway hiz01100
Organism: Haemophilus influenzae R2866 (nontypeable) (Prokaryotes > Bacteria > other Gammaproteobacteria > Haemophilus)
Genes are placed on KEGG's reference pathway by orthology. The organism may not use every step.

[Proline biosynthesis, glutamate => proline (module M00015, complete in this genome)]
4. (S)-1-Pyrroline-5-carboxylate <=> L-Proline. L-Proline + NADP+ <=> (S)-1-Pyrroline-5-carboxylate + NADPH + H+ (R01251, EC 1.5.1.2). Catalysed by pyrroline-5-carboxylate reductase: proC (R2866_0264).

[Phosphatidylethanolamine (PE) biosynthesis, PA => PS => PE (module M00093, complete in this genome)]
1. Phosphatidate <=> CDP-diacylglycerol. CTP + Phosphatidate <=> Diphosphate + CDP-diacylglycerol (R01799, EC 2.7.7.41). Catalysed by phosphatidate cytidylyltransferase: cdsA (R2866_1464).
2. CDP-diacylglycerol <=> Phosphatidylserine. CDP-diacylglycerol + L-Serine <=> CMP + Phosphatidylserine (R01800, EC 2.7.8.8). Catalysed by CDP-diacylglycerol---serine O-phosphatidyltransferase: pssA (R2866_0150).
3. Phosphatidylserine <=> Phosphatidylethanolamine. Phosphatidylserine <=> Phosphatidylethanolamine + CO2 (R02055, EC 4.1.1.65). Catalysed by phosphatidylserine decarboxylase: psd (R2866_0427).

[Arginine biosynthesis, ornithine => arginine (module M00844, complete in this genome)]
1. Carbamoyl phosphate + L-Ornithine <=> L-Citrulline. Carbamoyl phosphate + L-Ornithine <=> Orthophosphate + L-Citrulline (R01398, EC 2.1.3.3). Catalysed by ornithine carbamoyltransferase: otc (R2866_1877).
2. L-Citrulline + L-Aspartate <=> N-(L-Arginino)succinate. ATP + L-Citrulline + L-Aspartate <=> AMP + Diphosphate + N-(L-Arginino)succinate (R01954, EC 6.3.4.5). Catalysed by argininosuccinate synthase: argG (R2866_0730).
3. N-(L-Arginino)succinate <=> L-Arginine + Fumarate. N-(L-Arginino)succinate <=> Fumarate + L-Arginine (R01086, EC 4.3.2.1). Catalysed by argininosuccinate lyase: argH (R2866_1582).

[Cysteine biosynthesis, serine => cysteine (module M00021, complete in this genome)]
1. L-Serine <=> O-Acetyl-L-serine. L-Serine + Acetyl-CoA <=> O-Acetyl-L-serine + CoA (R00586, EC 2.3.1.30). Catalysed by serine O-acetyltransferase: cysE (R2866_1694).
2. O-Acetyl-L-serine + Hydrogen sulfide <=> L-Cysteine. O-Acetyl-L-serine + Hydrogen sulfide <=> L-Cysteine + Acetate (R00897, EC 2.5.1.47). Catalysed by cysteine synthase: cysK (R2866_1297).

[Phosphate acetyltransferase-acetate kinase pathway, acetyl-CoA => acetate (module M00579, complete in this genome)]
1. Acetyl-CoA <=> Acetyl phosphate. Acetyl-CoA + Orthophosphate <=> CoA + Acetyl phosphate (R00230, EC 2.3.1.8). Catalysed by phosphate acetyltransferase: pta (R2866_1200).
2. Acetyl phosphate <=> Acetate. ATP + Acetate <=> ADP + Acetyl phosphate (R00315, EC 2.7.2.1). Catalysed by acetate kinase: ackA (R2866_1199).

[Glycolysis (Embden-Meyerhof pathway), glucose => pyruvate (module M00001, partly present)]
1. alpha-D-Glucose <=> alpha-D-Glucose 6-phosphate. Reaction R01786 or R02189 or R09085. No gene is listed for this step.
2. alpha-D-Glucose 6-phosphate <=> D-Fructose 6-phosphate. Reaction R13199 (pgi), as in step 9 of module M00004.
3. D-Fructose 6-phosphate <=> D-Fructose 1,6-bisphosphate. ATP + D-Fructose 6-phosphate <=> ADP + D-Fructose 1,6-bisphosphate (R00756, EC 2.7.1.11). Catalysed by 6-phosphofructokinase 1: pfkA (R2866_1401).
4. D-Fructose 1,6-bisphosphate <=> Glycerone phosphate + D-Glyceraldehyde 3-phosphate. Reaction R01068 (fba), as in step 7 of module M00003.
5. Glycerone phosphate <=> D-Glyceraldehyde 3-phosphate. Reaction R01015 (tpiA), as in step 6 of module M00003.
6. D-Glyceraldehyde 3-phosphate <=> 3-Phospho-D-glyceroyl phosphate. Reaction R01061 (gapdH), as in step 5 of module M00003.
7. 3-Phospho-D-glyceroyl phosphate <=> 3-Phospho-D-glycerate. Reaction R01512 (pgk), as in step 4 of module M00003.
8. 3-Phospho-D-glycerate <=> 2-Phospho-D-glycerate. Reaction R01518 (gpmA), as in step 3 of module M00003.
9. 2-Phospho-D-glycerate <=> Phosphoenolpyruvate. Reaction R00658 (eno), as in step 2 of module M00003.
10. Phosphoenolpyruvate <=> Pyruvate. ATP + Pyruvate <=> ADP + Phosphoenolpyruvate (R00200, EC 2.7.1.40). Catalysed by pyruvate kinase: pykA (R2866_1108).

[Lysine biosynthesis, succinyl-DAP pathway, aspartate => lysine (module M00016, partly present)]
1. L-Aspartate <=> 4-Phospho-L-aspartate. Reaction R00480 (thrA), as in step 1 of module M00017.
2. 4-Phospho-L-aspartate <=> L-Aspartate 4-semialdehyde. Reaction R02291 (asd), as in step 2 of module M00017.
3. L-Aspartate 4-semialdehyde <=> (2S,4S)-4-Hydroxy-2,3,4,5-tetrahydrodipicolinate. L-Aspartate 4-semialdehyde + Pyruvate <=> (2S,4S)-4-Hydroxy-2,3,4,5-tetrahydrodipicolinate + H2O (R10147, EC 4.3.3.7). Catalysed by 4-hydroxy-tetrahydrodipicolinate synthase: dapA (R2866_0330).
4. (2S,4S)-4-Hydroxy-2,3,4,5-tetrahydrodipicolinate <=> 2,3,4,5-Tetrahydrodipicolinate. 2,3,4,5-Tetrahydrodipicolinate + NAD+ + H2O <=> (2S,4S)-4-Hydroxy-2,3,4,5-tetrahydrodipicolinate + NADH + H+ (R04198, EC 1.17.1.8). Catalysed by 4-hydroxy-tetrahydrodipicolinate reductase: dapB (R2866_0890). Alternatively: 2,3,4,5-Tetrahydrodipicolinate + NADP+ + H2O <=> (2S,4S)-4-Hydroxy-2,3,4,5-tetrahydrodipicolinate + NADPH + H+ (R04199, EC 1.17.1.8). Catalysed by 4-hydroxy-tetrahydrodipicolinate reductase: dapB.
5. 2,3,4,5-Tetrahydrodipicolinate <=> N-Succinyl-2-L-amino-6-oxoheptanedioate. Succinyl-CoA + 2,3,4,5-Tetrahydrodipicolinate + H2O <=> CoA + N-Succinyl-2-L-amino-6-oxoheptanedioate (R04365, EC 2.3.1.117). Catalysed by 2,3,4,5-tetrahydropyridine-2,6-dicarboxylate N-succinyltransferase: dapD (R2866_1173).
6. N-Succinyl-2-L-amino-6-oxoheptanedioate <=> N-Succinyl-LL-2,6-diaminoheptanedioate. Reaction R04475. No gene is listed for this step.
7. N-Succinyl-LL-2,6-diaminoheptanedioate <=> LL-2,6-Diaminoheptanedioate. N-Succinyl-LL-2,6-diaminoheptanedioate + H2O <=> Succinate + LL-2,6-Diaminoheptanedioate (R02734, EC 3.5.1.18). Catalysed by succinyl-diaminopimelate desuccinylase: dapE (R2866_0500).
8. LL-2,6-Diaminoheptanedioate <=> meso-2,6-Diaminoheptanedioate (R02735, EC 5.1.1.7). Catalysed by diaminopimelate epimerase: dapF (R2866_1646).
9. meso-2,6-Diaminoheptanedioate <=> L-Lysine. meso-2,6-Diaminoheptanedioate <=> L-Lysine + CO2 (R00451, EC 4.1.1.20). Catalysed by diaminopimelate decarboxylase: lysA (R2866_1666).

[Riboflavin biosynthesis, plants and bacteria, GTP => riboflavin/FMN/FAD (module M00125, partly present)]
1. GTP <=> 2,5-Diamino-6-(5-phospho-D-ribosylamino)pyrimidin-4(3H)-one. GTP + 4 H2O <=> Formate + 2,5-Diamino-6-(5-phospho-D-ribosylamino)pyrimidin-4(3H)-one + 2 Orthophosphate (R00425, EC 3.5.4.25). Catalysed by GTP cyclohydrolase II: ribA (R2866_0377).
2. 2,5-Diamino-6-(5-phospho-D-ribosylamino)pyrimidin-4(3H)-one <=> 5-Amino-6-(5'-phosphoribosylamino)uracil. 2,5-Diamino-6-(5-phospho-D-ribosylamino)pyrimidin-4(3H)-one + H2O <=> 5-Amino-6-(5'-phosphoribosylamino)uracil + Ammonia (R03459, EC 3.5.4.26). Catalysed by diaminohydroxyphosphoribosylaminopyrimidine deaminase / 5-amino-6-(5-phosphoribosylamino)uracil reductase: ribD (R2866_1438).
3. 5-Amino-6-(5'-phosphoribosylamino)uracil <=> 5-Amino-6-(5'-phospho-D-ribitylamino)uracil. 5-Amino-6-(5'-phospho-D-ribitylamino)uracil + NADP+ <=> 5-Amino-6-(5'-phosphoribosylamino)uracil + NADPH + H+ (R03458, EC 1.1.1.193). Catalysed by diaminohydroxyphosphoribosylaminopyrimidine deaminase / 5-amino-6-(5-phosphoribosylamino)uracil reductase: ribD.
4. 5-Amino-6-(5'-phospho-D-ribitylamino)uracil <=> 5-Amino-6-(1-D-ribitylamino)uracil. Reaction R07280. No gene is listed for this step.
5. New starting compound: D-Ribulose 5-phosphate <=> L-3,4-Dihydroxybutan-2-one 4-phosphate. D-Ribulose 5-phosphate <=> L-3,4-Dihydroxybutan-2-one 4-phosphate + Formate (R07281, EC 4.1.99.12). Catalysed by 3,4-dihydroxy 2-butanone 4-phosphate synthase: ribB (R2866_1630).
6. 5-Amino-6-(1-D-ribitylamino)uracil + L-3,4-Dihydroxybutan-2-one 4-phosphate <=> 6,7-Dimethyl-8-(D-ribityl)lumazine. 5-Amino-6-(1-D-ribitylamino)uracil + L-3,4-Dihydroxybutan-2-one 4-phosphate <=> 6,7-Dimethyl-8-(D-ribityl)lumazine + 2 H2O + Orthophosphate (R04457, EC 2.5.1.78). Catalysed by 6,7-dimethyl-8-ribityllumazine synthase: ribH (R2866_0885).
7. 6,7-Dimethyl-8-(D-ribityl)lumazine <=> Riboflavin. 2 6,7-Dimethyl-8-(D-ribityl)lumazine <=> Riboflavin + 5-Amino-6-(1-D-ribitylamino)uracil (R00066, EC 2.5.1.9). Catalysed by riboflavin synthase: ribC (R2866_1143).
8. Riboflavin <=> FMN. ATP + Riboflavin <=> ADP + FMN (R00549, EC 2.7.1.26). Catalysed by riboflavin kinase / FMN adenylyltransferase: ribF (R2866_1418).
9. FMN <=> FAD. ATP + FMN <=> Diphosphate + FAD (R00161, EC 2.7.7.2). Catalysed by riboflavin kinase / FMN adenylyltransferase: ribF.

[Menaquinone biosynthesis, chorismate (+ polyprenyl-PP) => menaquinol (module M00116, partly present)]
1. Chorismate <=> Isochorismate (R01717, EC 5.4.4.2). Catalysed by menaquinone-specific isochorismate synthase: menF (R2866_0295).
2. Isochorismate <=> 2-Succinyl-5-enolpyruvyl-6-hydroxy-3-cyclohexene-1-carboxylate. Isochorismate + 2-Oxoglutarate <=> 2-Succinyl-5-enolpyruvyl-6-hydroxy-3-cyclohexene-1-carboxylate + CO2 (R08165, EC 2.2.1.9). Catalysed by 2-succinyl-5-enolpyruvyl-6-hydroxy-3-cyclohexene-1-carboxylate synthase: menD (R2866_0296).
3. 2-Succinyl-5-enolpyruvyl-6-hydroxy-3-cyclohexene-1-carboxylate <=> (1R,6R)-6-Hydroxy-2-succinylcyclohexa-2,4-diene-1-carboxylate. 2-Succinyl-5-enolpyruvyl-6-hydroxy-3-cyclohexene-1-carboxylate <=> (1R,6R)-6-Hydroxy-2-succinylcyclohexa-2,4-diene-1-carboxylate + Pyruvate (R08166, EC 4.2.99.20). Catalysed by 2-succinyl-6-hydroxy-2,4-cyclohexadiene-1-carboxylate synthase: menH (R2866_0297).
4. (1R,6R)-6-Hydroxy-2-succinylcyclohexa-2,4-diene-1-carboxylate <=> 2-Succinylbenzoate. 2-Succinylbenzoate + H2O <=> (1R,6R)-6-Hydroxy-2-succinylcyclohexa-2,4-diene-1-carboxylate (R04031, EC 4.2.1.113). Catalysed by o-succinylbenzoate synthase: menC (R2866_1413).
5. 2-Succinylbenzoate <=> 2-Succinylbenzoyl-CoA. ATP + 2-Succinylbenzoate + CoA <=> AMP + Diphosphate + 2-Succinylbenzoyl-CoA (R04030, EC 6.2.1.26). Catalysed by o-succinylbenzoate---CoA ligase: menE (R2866_0394).
6. 2-Succinylbenzoyl-CoA <=> 1,4-Dihydroxy-2-naphthoyl-CoA. 2-Succinylbenzoyl-CoA <=> 1,4-Dihydroxy-2-naphthoyl-CoA + H2O (R07263, EC 4.1.3.36). Catalysed by naphthoate synthase: menB (R2866_1414).
7. 1,4-Dihydroxy-2-naphthoyl-CoA <=> 1,4-Dihydroxy-2-naphthoate. 1,4-Dihydroxy-2-naphthoyl-CoA + H2O <=> 1,4-Dihydroxy-2-naphthoate + CoA (R07262, EC 3.1.2.28). Catalysed by 1,4-dihydroxy-2-naphthoyl-CoA hydrolase: ydiI (R2866_1239).
8. 1,4-Dihydroxy-2-naphthoate + all-trans-Polyprenyl diphosphate <=> Demethylmenaquinol. all-trans-Polyprenyl diphosphate + 1,4-Dihydroxy-2-naphthoate <=> Demethylmenaquinol + Diphosphate + CO2 (R10757, EC 2.5.1.74). Catalysed by 1,4-dihydroxy-2-naphthoate polyprenyltransferase: menA (R2866_0067).
9. Demethylmenaquinol <=> Menaquinol. Reaction R09736. No gene is listed for this step.

[C5 isoprenoid biosynthesis, non-mevalonate pathway (module M00096, partly present)]
1. D-Glyceraldehyde 3-phosphate + Pyruvate <=> 1-Deoxy-D-xylulose 5-phosphate. Pyruvate + D-Glyceraldehyde 3-phosphate <=> 1-Deoxy-D-xylulose 5-phosphate + CO2 (R05636, EC 2.2.1.7). Catalysed by 1-deoxy-D-xylulose-5-phosphate synthase: dxs (R2866_0949).
2. 1-Deoxy-D-xylulose 5-phosphate <=> 2-C-Methyl-D-erythritol 4-phosphate. 2-C-Methyl-D-erythritol 4-phosphate + NADP+ <=> 1-Deoxy-D-xylulose 5-phosphate + NADPH + H+ (R05688, EC 1.1.1.267). Catalysed by 1-deoxy-D-xylulose-5-phosphate reductoisomerase: dxr (R2866_1586).
3. 2-C-Methyl-D-erythritol 4-phosphate <=> 4-(Cytidine 5'-diphospho)-2-C-methyl-D-erythritol. 2-C-Methyl-D-erythritol 4-phosphate + CTP <=> 4-(Cytidine 5'-diphospho)-2-C-methyl-D-erythritol + Diphosphate (R05633, EC 2.7.7.60). Catalysed by 2-C-methyl-D-erythritol 4-phosphate cytidylyltransferase: ispD (R2866_1802).
4. 4-(Cytidine 5'-diphospho)-2-C-methyl-D-erythritol <=> 2-Phospho-4-(cytidine 5'-diphospho)-2-C-methyl-D-erythritol. 4-(Cytidine 5'-diphospho)-2-C-methyl-D-erythritol + ATP <=> 2-Phospho-4-(cytidine 5'-diphospho)-2-C-methyl-D-erythritol + ADP (R05634, EC 2.7.1.148). Catalysed by 4-diphosphocytidyl-2-C-methyl-D-erythritol kinase: ispE (R2866_1138).
5. 2-Phospho-4-(cytidine 5'-diphospho)-2-C-methyl-D-erythritol <=> 2-C-Methyl-D-erythritol 2,4-cyclodiphosphate. 2-Phospho-4-(cytidine 5'-diphospho)-2-C-methyl-D-erythritol <=> 2-C-Methyl-D-erythritol 2,4-cyclodiphosphate + CMP (R05637, EC 4.6.1.12). Catalysed by 2-C-methyl-D-erythritol 2,4-cyclodiphosphate synthase: ispF (R2866_1803).
6. 2-C-Methyl-D-erythritol 2,4-cyclodiphosphate <=> 1-Hydroxy-2-methyl-2-butenyl 4-diphosphate. 2-C-Methyl-D-erythritol 2,4-cyclodiphosphate + 2 Reduced ferredoxin <=> 1-Hydroxy-2-methyl-2-butenyl 4-diphosphate + H2O + 2 Oxidized ferredoxin (R08689, EC 1.17.7.1). Catalysed by (E)-4-hydroxy-3-methylbut-2-enyl-diphosphate synthase: ispG (R2866_0207). Alternatively: 1-Hydroxy-2-methyl-2-butenyl 4-diphosphate + H2O + Oxidized flavodoxin <=> 2-C-Methyl-D-erythritol 2,4-cyclodiphosphate + Reduced flavodoxin (R10859, EC 1.17.7.3). Catalysed by (E)-4-hydroxy-3-methylbut-2-enyl-diphosphate synthase: ispG.
7. 1-Hydroxy-2-methyl-2-butenyl 4-diphosphate <=> Isopentenyl diphosphate. 1-Hydroxy-2-methyl-2-butenyl 4-diphosphate + 2 Reduced ferredoxin + 2 H+ <=> Isopentenyl diphosphate + 2 Oxidized ferredoxin + H2O (R05884, EC 1.17.7.4). Catalysed by 4-hydroxy-3-methylbut-2-en-1-yl diphosphate reductase: ispH (R2866_1378).
8. Isopentenyl diphosphate <=> Dimethylallyl diphosphate. Reaction R01123. No gene is listed for this step.

[Formaldehyde assimilation, serine pathway (module M00346, partly present)]
1. Glycine <=> L-Serine. 5,10-Methylenetetrahydrofolate + Glycine + H2O <=> Tetrahydrofolate + L-Serine (R00945, EC 2.1.2.1). Catalysed by glycine hydroxymethyltransferase: glyA (R2866_1493).
2. L-Serine <=> Hydroxypyruvate. Reaction R00588. No gene is listed for this step.
3. Hydroxypyruvate <=> D-Glycerate. D-Glycerate + NAD+ <=> Hydroxypyruvate + NADH + H+ (R01388, EC 1.1.1.29). Catalysed by glycerate dehydrogenase: hprA (R2866_1089).
4. D-Glycerate <=> 2-Phospho-D-glycerate. D-Glycerate + ATP <=> 2-Phospho-D-glycerate + ADP (R08572, EC 2.7.1.165). Catalysed by glycerate 2-kinase: garK (R2866_0510).
5. 2-Phospho-D-glycerate <=> Phosphoenolpyruvate. Reaction R00658 (eno), as in step 2 of module M00003.
6. Phosphoenolpyruvate <=> Oxaloacetate. Orthophosphate + Oxaloacetate <=> H2O + Phosphoenolpyruvate + CO2 (R00345, EC 4.1.1.31). Catalysed by phosphoenolpyruvate carboxylase: ppc (R2866_1175).
7. Oxaloacetate <=> (S)-Malate. Reaction R00342 (mdh), as in step 7 of module M00011.
8. (S)-Malate <=> L-Malyl-CoA. Reaction R01256. No gene is listed for this step.
9. L-Malyl-CoA <=> Glyoxylate. Reaction R00473. No gene is listed for this step.
10. Glyoxylate <=> Glycine. Reaction R00588. No gene is listed for this step.

[Semi-phosphorylative Entner-Doudoroff pathway, gluconate => glycerate-3P (module M00308, partly present)]
1. D-Gluconic acid <=> 2-Dehydro-3-deoxy-D-gluconate. Reaction R01538. No gene is listed for this step.
2. 2-Dehydro-3-deoxy-D-gluconate <=> 2-Dehydro-3-deoxy-6-phospho-D-gluconate. ATP + 2-Dehydro-3-deoxy-D-gluconate <=> ADP + 2-Dehydro-3-deoxy-6-phospho-D-gluconate (R01541, EC 2.7.1.45). Catalysed by 2-dehydro-3-deoxygluconokinase: kdgK (R2866_0655).
3. 2-Dehydro-3-deoxy-6-phospho-D-gluconate <=> D-Glyceraldehyde 3-phosphate + Pyruvate (R05605, EC 4.1.2.14). Catalysed by 2-dehydro-3-deoxyphosphogluconate aldolase / (4S)-4-hydroxy-2-oxoglutarate aldolase: kdgA (R2866_0657).
4. D-Glyceraldehyde 3-phosphate <=> 3-Phospho-D-glyceroyl phosphate. Reaction R01061 (gapdH), as in step 5 of module M00003.
5. 3-Phospho-D-glyceroyl phosphate <=> 3-Phospho-D-glycerate. Reaction R01512 (pgk), as in step 4 of module M00003.

[Adenine ribonucleotide degradation, AMP => Urate (module M00958, partly present)]
1. AMP <=> IMP. Reaction R00181. No gene is listed for this step.
2. IMP <=> Inosine. IMP + H2O <=> Inosine + Orthophosphate (R01126, EC 3.1.3.5). Catalysed by 5'-nucleotidase: R2866_0898; 5'/3'-nucleotidase: surE (R2866_1773); 5'-nucleotidase / UDP-sugar diphosphatase: nucA (R2866_0382).
3. From the substrate of step 1: AMP <=> Adenosine. AMP + H2O <=> Adenosine + Orthophosphate (R00183, EC 3.1.3.5). Catalysed by 5'-nucleotidase: R2866_0898; 5'/3'-nucleotidase: surE; 5'-nucleotidase / UDP-sugar diphosphatase: nucA.
4. Adenosine <=> Inosine. Adenosine + H2O <=> Inosine + Ammonia (R01560, EC 3.5.4.4). Catalysed by purine-nucleoside/S-methyl-5'-thioadenosine phosphorylase / adenosine deaminase: yfiH (R2866_0414).
5. Inosine <=> Hypoxanthine. Inosine + Orthophosphate <=> Hypoxanthine + alpha-D-Ribose 1-phosphate (R01863, EC 2.4.2.1). Catalysed by purine-nucleoside phosphorylase: deoD (R2866_0060); purine-nucleoside/S-methyl-5'-thioadenosine phosphorylase / adenosine deaminase: yfiH.
6. Hypoxanthine <=> Xanthine. Reaction R01768 or R01769. No gene is listed for this step.
7. Xanthine <=> Urate. Reaction R02103 or R02107. No gene is listed for this step.

[Phenylalanine biosynthesis, chorismate => phenylpyruvate => phenylalanine (module M00024, partly present)]
1. Chorismate <=> Prephenate (R01715, EC 5.4.99.5). Catalysed by chorismate mutase / prephenate dehydratase: pheA (R2866_1256); chorismate mutase / prephenate dehydrogenase: tyrA (R2866_0873).
2. Prephenate <=> Phenylpyruvate. Prephenate <=> Phenylpyruvate + H2O + CO2 (R01373, EC 4.2.1.51). Catalysed by chorismate mutase / prephenate dehydratase: pheA.
3. Phenylpyruvate <=> L-Phenylalanine. L-Phenylalanine + 2-Oxoglutarate <=> Phenylpyruvate + L-Glutamate (R00694, EC 2.6.1.1, 2.6.1.9). Catalysed by aspartate aminotransferase: aspC (R2866_1154); histidinol-phosphate aminotransferase: hisC, hisC2.

[Tyrosine biosynthesis, chorismate => HPP => tyrosine (module M00025, partly present)]
1. Chorismate <=> Prephenate. Reaction R01715 (pheA, tyrA), as in step 1 of module M00024.
2. Prephenate <=> 3-(4-Hydroxyphenyl)pyruvate. Prephenate + NAD+ <=> 3-(4-Hydroxyphenyl)pyruvate + CO2 + NADH + H+ (R01728, EC 1.3.1.12). Catalysed by chorismate mutase / prephenate dehydrogenase: tyrA.
3. 3-(4-Hydroxyphenyl)pyruvate <=> L-Tyrosine. L-Tyrosine + 2-Oxoglutarate <=> 3-(4-Hydroxyphenyl)pyruvate + L-Glutamate (R00734, EC 2.6.1.1, 2.6.1.9). Catalysed by aspartate aminotransferase: aspC; histidinol-phosphate aminotransferase: hisC, hisC2.

[De novo pyrimidine biosynthesis, glutamine (+ PRPP) => UMP (module M00051, partly present)]
1. L-Glutamine <=> Carbamoyl phosphate. Reaction R00575. No gene is listed for this step.
2. Carbamoyl phosphate <=> N-Carbamoyl-L-aspartate. Reaction R01397. No gene is listed for this step.
3. N-Carbamoyl-L-aspartate <=> (S)-Dihydroorotate. Reaction R01993. No gene is listed for this step.
4. (S)-Dihydroorotate <=> Orotate. (S)-Dihydroorotate + Quinone <=> Orotate + Hydroquinone (R01868, EC 1.3.5.2). Catalysed by dihydroorotate dehydrogenase: pyrD (R2866_1001).
5. Orotate + 5-Phospho-alpha-D-ribose 1-diphosphate <=> Orotidine 5'-phosphate. Orotidine 5'-phosphate + Diphosphate <=> Orotate + 5-Phospho-alpha-D-ribose 1-diphosphate (R01870, EC 2.4.2.10). Catalysed by orotate phosphoribosyltransferase: pyrE (R2866_0311).
6. Orotidine 5'-phosphate <=> UMP. Orotidine 5'-phosphate <=> UMP + CO2 (R00965, EC 4.1.1.23). Catalysed by orotidine-5'-phosphate decarboxylase: pyrF (R2866_0813).

[C1-unit interconversion, prokaryotes (module M00140, partly present)]
1. Tetrahydrofolate <=> 5,10-Methylenetetrahydrofolate. Reaction R00945 (glyA), as in step 1 of module M00346.
2. 5,10-Methylenetetrahydrofolate <=> 5,10-Methenyltetrahydrofolate. 5,10-Methylenetetrahydrofolate + NADP+ <=> 5,10-Methenyltetrahydrofolate + NADPH (R01220, EC 1.5.1.5). Catalysed by methylenetetrahydrofolate dehydrogenase (NADP+) / methenyltetrahydrofolate cyclohydrolase: folD (R2866_1691).
3. 5,10-Methenyltetrahydrofolate <=> 10-Formyltetrahydrofolate. 5,10-Methenyltetrahydrofolate + H2O <=> 10-Formyltetrahydrofolate + H+ (R01655, EC 3.5.4.9). Catalysed by methylenetetrahydrofolate dehydrogenase (NADP+) / methenyltetrahydrofolate cyclohydrolase: folD.
4. 10-Formyltetrahydrofolate <=> Tetrahydrofolate. Reaction R00943. No gene is listed for this step.

[Isoleucine biosynthesis, pyruvate => 2-oxobutanoate (module M00535, partly present)]
1. Pyruvate <=> (R)-2-Methylmalate. Reaction R07399. No gene is listed for this step.
2. (R)-2-Methylmalate <=> 2-Methylmaleate. (R)-2-Methylmalate <=> 2-Methylmaleate + H2O (R03896, EC 4.2.1.35). Catalysed by 3-isopropylmalate/(R)-2-methylmalate dehydratase large subunit: leuC; 3-isopropylmalate/(R)-2-methylmalate dehydratase small subunit: leuD.
3. 2-Methylmaleate <=> D-erythro-3-Methylmalate. 2-Methylmaleate + H2O <=> D-erythro-3-Methylmalate (R03898, EC 4.2.1.35). Catalysed by 3-isopropylmalate/(R)-2-methylmalate dehydratase large subunit: leuC; 3-isopropylmalate/(R)-2-methylmalate dehydratase small subunit: leuD.
4. D-erythro-3-Methylmalate <=> 2-Oxobutanoate. 2-Oxobutanoate + CO2 + NADH + H+ <=> D-erythro-3-Methylmalate + NAD+ (R00994, EC 1.1.1.85). Catalysed by 3-isopropylmalate dehydrogenase: leuB.

[Dissimilatory nitrate reduction, nitrate => ammonia (module M00530, partly present)]
1. Nitrate <=> Nitrite. Nitrite + Acceptor + H2O <=> Nitrate + Reduced acceptor (R00798, EC 1.7.99.-). Catalysed by nitrate reductase (cytochrome): napA (R2866_0229); nitrate reductase (cytochrome), electron transfer subunit: napB (R2866_0226). Alternatively: 2 Ferrocytochrome + Nitrate <=> 2 Ferricytochrome + Nitrite + H2O (R03071, EC 1.9.6.1). Catalysed by nitrate reductase (cytochrome): napA.
2. Nitrite <=> Ammonia. Ammonia + 2 H2O + 6 Ferricytochrome c <=> Nitrite + 6 Ferrocytochrome c + 6 H+ (R05712, EC 1.7.2.2). Catalysed by nitrite reductase (cytochrome c-552): nrfA (R2866_1333).

[Cysteine biosynthesis, methionine => cysteine (module M00609, partly present)]
1. L-Methionine <=> S-Adenosyl-L-methionine. Orthophosphate + Diphosphate + S-Adenosyl-L-methionine <=> ATP + L-Methionine + H2O (R00177, EC 2.5.1.6). Catalysed by S-adenosylmethionine synthetase: metK (R2866_1229).
2. S-Adenosyl-L-methionine <=> S-Adenosyl-L-homocysteine. Reaction R10404. No gene is listed for this step.
3. S-Adenosyl-L-homocysteine <=> S-Ribosyl-L-homocysteine. S-Adenosyl-L-homocysteine + H2O <=> S-Ribosyl-L-homocysteine + Adenine (R00194, EC 3.2.2.9). Catalysed by adenosylhomocysteine nucleosidase: pfs (R2866_1187).
4. S-Ribosyl-L-homocysteine <=> L-Homocysteine. S-Ribosyl-L-homocysteine <=> (S)-4,5-Dihydroxypentane-2,3-dione + L-Homocysteine (R01291, EC 4.4.1.21). Catalysed by S-ribosylhomocysteine lyase: luxS (R2866_0083).
5. L-Homocysteine <=> L-Cystathionine. Reaction R10305. No gene is listed for this step.
6. L-Cystathionine <=> L-Cysteine. Reaction R01001. No gene is listed for this step.

[Thiamine biosynthesis, archaea, AIR (+ NAD+) => TMP/TPP (module M00896, partly present)]
1. Glycine + NAD+ <=> ADP-5-ethyl-4-methylthiazole-2-carboxylate. Reaction R12026. No gene is listed for this step.
2. ADP-5-ethyl-4-methylthiazole-2-carboxylate <=> 2-(2-Carboxy-4-methylthiazol-5-yl)ethyl phosphate. Reaction R10711. No gene is listed for this step.
3. New starting compound: Aminoimidazole ribotide <=> 4-Amino-2-methyl-5-(phosphooxymethyl)pyrimidine. Reaction R03472. No gene is listed for this step.
4. 4-Amino-2-methyl-5-(phosphooxymethyl)pyrimidine <=> 4-Amino-5-hydroxymethyl-2-methylpyrimidine diphosphate. Reaction R04509 (thiD), as in step 3 of module M00899.
5. 4-Amino-5-hydroxymethyl-2-methylpyrimidine diphosphate + 2-(2-Carboxy-4-methylthiazol-5-yl)ethyl phosphate <=> Thiamin monophosphate. 4-Amino-5-hydroxymethyl-2-methylpyrimidine diphosphate + 2-(2-Carboxy-4-methylthiazol-5-yl)ethyl phosphate <=> Thiamin monophosphate + Diphosphate + CO2 (R10712, EC 2.5.1.3). Catalysed by thiamine-phosphate pyrophosphorylase: thiE.
6. Thiamin monophosphate <=> Thiamin diphosphate. ATP + Thiamin monophosphate <=> ADP + Thiamin diphosphate (R00617, EC 2.7.4.16). Catalysed by thiamine-monophosphate kinase: thiL (R2866_0887).

[C10-C20 isoprenoid biosynthesis, bacteria (module M00364, partly present)]
1. Dimethylallyl diphosphate + Isopentenyl diphosphate <=> Geranyl diphosphate. Dimethylallyl diphosphate + Isopentenyl diphosphate <=> Diphosphate + Geranyl diphosphate (R01658, EC 2.5.1.1). Catalysed by farnesyl diphosphate synthase: ispA (R2866_0950).
2. Geranyl diphosphate + Isopentenyl diphosphate <=> trans,trans-Farnesyl diphosphate. Geranyl diphosphate + Isopentenyl diphosphate <=> Diphosphate + trans,trans-Farnesyl diphosphate (R02003, EC 2.5.1.10). Catalysed by farnesyl diphosphate synthase: ispA.
3. trans,trans-Farnesyl diphosphate + Isopentenyl diphosphate <=> Geranylgeranyl diphosphate. Reaction R02061. No gene is listed for this step.

[Guanine ribonucleotide degradation, GMP => Urate (module M00959, partly present)]
1. GMP <=> Guanosine. GMP + H2O <=> Guanosine + Orthophosphate (R01227, EC 3.1.3.5). Catalysed by 5'-nucleotidase: R2866_0898; 5'/3'-nucleotidase: surE; 5'-nucleotidase / UDP-sugar diphosphatase: nucA.
2. Guanosine <=> Guanine. Guanosine + Orthophosphate <=> Guanine + alpha-D-Ribose 1-phosphate (R02147, EC 2.4.2.1). Catalysed by purine-nucleoside phosphorylase: deoD; purine-nucleoside/S-methyl-5'-thioadenosine phosphorylase / adenosine deaminase: yfiH.
3. Guanine <=> Xanthine. Reaction R01676. No gene is listed for this step.
4. Xanthine <=> Urate. Reaction R02103 or R02107. No gene is listed for this step.

[GDP-DDmanHep biosynthesis, sedoheptulose-7P => GDP-DDmanHep (module M01028, partly present)]
1. Sedoheptulose 7-phosphate <=> D-glycero-alpha-D-manno-Heptose 7-phosphate (R09769, EC 5.3.1.28). Catalysed by D-sedoheptulose 7-phosphate isomerase: gmhA.
2. D-glycero-alpha-D-manno-Heptose 7-phosphate <=> D-glycero-alpha-D-manno-Heptose 1,7-bisphosphate. Reaction R09770. No gene is listed for this step.
3. D-glycero-alpha-D-manno-Heptose 1,7-bisphosphate <=> D-glycero-alpha-D-manno-Heptose 1-phosphate. D-glycero-alpha-D-manno-Heptose 1,7-bisphosphate + H2O <=> D-glycero-alpha-D-manno-Heptose 1-phosphate + Orthophosphate (R09771, EC 3.1.3.83). Catalysed by D-glycero-D-manno-heptose 1,7-bisphosphate phosphatase: gmhB.
4. D-glycero-alpha-D-manno-Heptose 1-phosphate <=> GDP-D-glycero-alpha-D-manno-heptose. Reaction R09772. No gene is listed for this step.

[Further reactions]
  3-Oxohexanoyl-CoA <=> Butanoyl-CoA + Acetyl-CoA. Acetyl-CoA + Butanoyl-CoA <=> CoA + 3-Oxohexanoyl-CoA (R01177, EC 2.3.1.9). Catalysed by acetyl-CoA C-acetyltransferase: atoB (R2866_1623).
  Acetoacetyl-CoA <=> Acetyl-CoA. 2 Acetyl-CoA <=> CoA + Acetoacetyl-CoA (R00238, EC 2.3.1.9). Catalysed by acetyl-CoA C-acetyltransferase: atoB.
  2-Oxoglutarate <=> L-Glutamate. L-Glutamate + NADP+ + H2O <=> 2-Oxoglutarate + Ammonia + NADPH + H+ (R00248, EC 1.4.1.4). Catalysed by glutamate dehydrogenase (NADP+): gdhA (R2866_0399).
  D-Erythrose 4-phosphate + Glycerone phosphate <=> Sedoheptulose 1,7-bisphosphate. Sedoheptulose 1,7-bisphosphate <=> Glycerone phosphate + D-Erythrose 4-phosphate (R01829, EC 4.1.2.13). Catalysed by fructose-bisphosphate aldolase, class II: fba.
  5'-Methylthioadenosine <=> 5-Methylthio-D-ribose. 5'-Methylthioadenosine + H2O <=> Adenine + 5-Methylthio-D-ribose (R01401, EC 3.2.2.9). Catalysed by adenosylhomocysteine nucleosidase: pfs.
  5'-Methylthioadenosine <=> S-Methyl-5-thio-D-ribose 1-phosphate. 5'-Methylthioadenosine + Orthophosphate <=> Adenine + S-Methyl-5-thio-D-ribose 1-phosphate (R01402, EC 2.4.2.28). Catalysed by purine-nucleoside/S-methyl-5'-thioadenosine phosphorylase / adenosine deaminase: yfiH.
  Uroporphyrinogen III <=> Precorrin 2. 2 S-Adenosyl-L-methionine + Uroporphyrinogen III <=> 2 S-Adenosyl-L-homocysteine + Precorrin 2 (R03194, EC 2.1.1.107). Catalysed by uroporphyrin-III C-methyltransferase: hemX (R2866_1697).
  (R)-2-Hydroxyglutarate <=> 2-Oxoglutarate (R13036, EC 1.1.-.-). Catalysed by (R)-2-hydroxyglutarate dehydrogenase: ydiJ (R2866_1238).
  L-Glutamate <=> L-Glutamyl-tRNA(Glu). tRNA(Glu) + L-Glutamate + ATP <=> L-Glutamyl-tRNA(Glu) + Diphosphate + AMP (R05578, EC 6.1.1.17). Catalysed by glutamyl-tRNA synthetase: gltX (R2866_0308).
  Protoporphyrin <=> Heme. Protoporphyrin + Fe2+ <=> Heme + 2 H+ (R00310, EC 4.98.1.1). Catalysed by protoporphyrin/coproporphyrin ferrochelatase: hemH (R2866_1240).
  2-Phosphoglycolate <=> Glycolate. 2-Phosphoglycolate + H2O <=> Glycolate + Orthophosphate (R01334, EC 3.1.3.18). Catalysed by phosphoglycolate phosphatase: gph (R2866_0019).
  Glycine <=> Ammonia. Glycine + Tetrahydrofolate + NAD+ <=> 5,10-Methylenetetrahydrofolate + Ammonia + CO2 + NADH + H+ (R01221, EC 1.4.1.27). Catalysed by dihydrolipoyl dehydrogenase: lpdA.
  Uridine <=> alpha-D-Ribose 1-phosphate. Uridine + Orthophosphate <=> Uracil + alpha-D-Ribose 1-phosphate (R01876, EC 2.4.2.3). Catalysed by uridine phosphorylase: udp (R2866_0299).
  D-Ribulose 1-phosphate <=> Glycerone phosphate. D-Ribulose 1-phosphate <=> Glycerone phosphate + Glycolaldehyde (R12696, EC 4.1.2.17). Catalysed by L-fuculose-phosphate aldolase: fucA (R2866_1687).
  Adenylyl-[sulfur-carrier protein] <=> Thiocarboxy-[sulfur-carrier protein]. [Enzyme]-S-sulfanylcysteine + Adenylyl-[sulfur-carrier protein] + Reduced acceptor <=> AMP + Thiocarboxy-[sulfur-carrier protein] + [Enzyme]-cysteine + Acceptor (R07461, EC 2.8.1.4). Catalysed by tRNA uracil 4-sulfurtransferase: thiI (R2866_0952).
  D-Xylulose <=> D-Xylulose 5-phosphate. ATP + D-Xylulose <=> ADP + D-Xylulose 5-phosphate (R01639, EC 2.7.1.17). Catalysed by xylulokinase: xylB (R2866_1287).
  Coproporphyrin III <=> Fe-coproporphyrin III. Fe-coproporphyrin III + 2 H+ <=> Coproporphyrin III + Fe2+ (R11329, EC 4.99.1.9). Catalysed by protoporphyrin/coproporphyrin ferrochelatase: hemH.
  Nicotinate D-ribonucleotide <=> Deamino-NAD+. ATP + Nicotinate D-ribonucleotide <=> Diphosphate + Deamino-NAD+ (R03005, EC 2.7.7.1). Catalysed by HTH-type transcriptional regulator, transcriptional repressor of NAD biosynthesis genes: nadR (R2866_1631).
  L-Leucine <=> 4-Methyl-2-oxopentanoate. L-Leucine + 2-Oxoglutarate <=> 4-Methyl-2-oxopentanoate + L-Glutamate (R01090, EC 2.6.1.42). Catalysed by branched-chain amino acid aminotransferase: ilvE.
  D-Mannose 6-phosphate <=> D-Mannose 1-phosphate (R01818, EC 5.4.2.8). Catalysed by phosphomannomutase: pgmB (R2866_1653).
  Oxaloacetate <=> L-Aspartate. L-Aspartate + 2-Oxoglutarate <=> Oxaloacetate + L-Glutamate (R00355, EC 2.6.1.1). Catalysed by aspartate aminotransferase: aspC.
  Pyruvate <=> L-Alanine. L-Alanine + 2-Oxoglutarate <=> Pyruvate + L-Glutamate (R00258, EC 2.6.1.2). Catalysed by alanine-synthesizing transaminase: yfbQ (R2866_0294).
  Anthraniloyl-CoA <=> 2-Methylquinolin-4-ol. Anthraniloyl-CoA + 2 Malonyl-CoA <=> 2-Methylquinolin-4-ol + 3 CO2 + 3 CoA (R12049, EC 2.3.1.-). Catalysed by acyl carrier protein: acpP (R2866_0433).
  Indoleglycerol phosphate <=> Indole. Indoleglycerol phosphate <=> Indole + D-Glyceraldehyde 3-phosphate (R02340, EC 4.2.1.20). Catalysed by tryptophan synthase alpha chain: trpA; tryptophan synthase beta chain: trpB.
  5,10-Methylenetetrahydrofolate <=> 5-Methyltetrahydrofolate. 5-Methyltetrahydrofolate + NAD+ <=> 5,10-Methylenetetrahydrofolate + NADH + H+ (R07168, EC 1.5.1.54). Catalysed by methylenetetrahydrofolate reductase (NADH): metF (R2866_0944).
  2-Oxo-3-hydroxy-4-phosphobutanoate <=> O-Phospho-4-hydroxy-L-threonine. O-Phospho-4-hydroxy-L-threonine + 2-Oxoglutarate <=> 2-Oxo-3-hydroxy-4-phosphobutanoate + L-Glutamate (R05085, EC 2.6.1.52). Catalysed by phosphoserine aminotransferase: serC.
  Pyridoxine phosphate <=> Pyridoxal phosphate. Pyridoxine phosphate + Oxygen <=> Hydrogen peroxide + Pyridoxal phosphate (R00278, EC 1.4.3.5). Catalysed by pyridoxamine 5'-phosphate oxidase: pdxH (R2866_1519).
